AGORA2 Stenotrophomonas maltophilia D457: Methane metabolism
Organism: Stenotrophomonas maltophilia D457
3 reactions and 2 genes.

1. 6-phospho-3-hexuloisomerase (6P3HXI), EC 5.3.1.27
   D-arabino-6-Phospho-hex-3-ulose ⇌ D-Fructose 6-phosphate  (cytosol)
   Genes: g.25005.CDS.2702

2. formaldehyde dehydrogenase (FALDH2), EC 1.1.1, 1.1.1.284
   hydroxymethylglutathione + NAD+ ⇌ S-formylglutathionate(1-) + H+ + NADH  (cytosol)
   Genes: g.25005.CDS.3716

3. S-(hydroxymethyl)glutathione:NADP+ oxidoreductase (SHMGTyOX), EC 1.1.1.284
   S-(hydroxymethyl)glutathione(1-) + NADP+ ⇌ S-formylglutathionate(1-) + H+ + NADPH  (cytosol)
   Genes: g.25005.CDS.3716